One subsystem of Path2Models BMID000000142118, a genome-scale metabolic model of Sinorhizobium meliloti GR4: 24 reactions and 21 genes.
The model assigns no subsystems; reactions are grouped by the KEGG pathway of their KEGG reaction, so a group may be only a fragment of its pathway. Arrows are two-way because the pipeline did not curate directions.

- H2O + citraconate(2-) ⇌ D-erythro-3-methylmalate(2-) in the intracellular. R03898 (EC 4.2.1.35), encoded by C770_GR4Chr3260 or C770_GR4Chr3292.
- NADH(2-) + CO(2) + 2-oxobutanoate ⇌ D-erythro-3-methylmalate(2-) + NAD(+) in the intracellular. (2R,3S)-3-methylmalate:NAD+ oxidoreductase (EC 1.1.1.85, 1.1.1.n5), encoded by C770_GR4Chr3402.
- H(+) + NADH(2-) + (2S)-2-isopropyl-3-oxosuccinate(2-) ⇌ NAD(+) + (2R,3S)-3-isopropylmalate(2-) in the intracellular. 3-Isopropylmalate:NAD+ oxidoreductase (EC 1.1.1.85), encoded by C770_GR4Chr3402.
- (2R,3S)-3-isopropylmalate(2-) ⇌ 2-isopropylmaleate(2-) + H2O in the intracellular. 3-Isopropylmalate hydro-lyase (EC 4.2.1.33), encoded by C770_GR4Chr3260 or C770_GR4Chr3292.
- (2S)-2-isopropylmalate(2-) ⇌ 2-isopropylmaleate(2-) + H2O in the intracellular. 2-Isopropylmalate hydro-lyase (EC 4.2.1.33), encoded by C770_GR4Chr3260 or C770_GR4Chr3292.
- H(+) + NADH(2-) + NH4(+) + 4-methyl-2-oxopentanoate ⇌ L-leucine zwitterion + H2O + NAD(+) in the intracellular. L-leucine:NAD+ oxidoreductase (deaminating) (EC 1.4.1.9), encoded by C770_GR4Chr0228 or C770_GR4Chr0974.
- 4-methyl-2-oxopentanoate + L-glutamate ⇌ L-leucine zwitterion + 2-oxoglutarate in the intracellular. L-Leucine:2-oxoglutarate aminotransferase (EC 2.6.1.42, 2.6.1.6, 2.6.1.67), encoded by C770_GR4Chr0228 or C770_GR4Chr0974.
- 3-methyl-2-oxobutanoate + L-glutamate ⇌ L-valine zwitterion + 2-oxoglutarate in the intracellular. L-Valine:2-oxoglutarate aminotransferase (EC 2.6.1.42, 2.6.1.6), encoded by C770_GR4Chr0228 or C770_GR4Chr0974.
- 2-oxoglutarate + L-isoleucine zwitterion ⇌ (S)-3-methyl-2-oxovalerate + L-glutamate in the intracellular. L-Isoleucine:2-oxoglutarate aminotransferase (EC 2.6.1.42, 2.6.1.67), encoded by C770_GR4Chr0228 or C770_GR4Chr0974.
- H2O + (S)-3-methyl-2-oxovalerate ⇌ (2R,3R)-2,3-dihydroxy-3-methylpentanoate in the intracellular. (R)-2,3-Dihydroxy-3-methylpentanoate hydro-lyase (EC 4.2.1.9), encoded by C770_GR4Chr0115 or C770_GR4Chr0819 or C770_GR4Chr2955 or C770_RS25000 or C770_RS27740 or C770_RS33115.
- H(+) + (R)-3-hydroxy-3-methyl-2-oxopentanoate + NADPH ⇌ (2R,3R)-2,3-dihydroxy-3-methylpentanoate + NADP(+) in the intracellular. (R)-2,3-Dihydroxy-3-methylpentanoate:NADP+ oxidoreductase (isomerizing) (EC 1.1.1.86), encoded by C770_GR4Chr2121.
- H(+) + 3-hydroxy-3-methyl-2-oxobutanoate + NADPH ⇌ NADP(+) + 2,3-dihydroxy-3-methylbutanoate in the intracellular. (R)-2,3-Dihydroxy-3-methylbutanoate:NADP+ oxidoreductase (isomerizing) (EC 1.1.1.86), encoded by C770_GR4Chr2121.
- 2,3-dihydroxy-3-methylbutanoate ⇌ H2O + 3-methyl-2-oxobutanoate in the intracellular. 2,3-Dihydroxy-3-methylbutanoate hydro-lyase (EC 4.2.1.9), encoded by C770_GR4Chr0115 or C770_GR4Chr0819 or C770_GR4Chr2955 or C770_RS25000 or C770_RS27740 or C770_RS33115.
- H2O + acetyl-CoA(4-) + 3-methyl-2-oxobutanoate ⇌ H(+) + CoA + (2S)-2-isopropylmalate(2-) in the intracellular. acetyl-CoA:3-methyl-2-oxobutanoate C-acetyltransferase (thioester-hydrolysing, carboxymethyl-forming) (EC 2.3.3.13, 4.1.3.12), encoded by C770_GR4Chr1125 or C770_GR4Chr2485.
- 3-methyl-2-oxobutanoate + L-alanine zwitterion ⇌ L-valine zwitterion + pyruvate in the intracellular. L-Valine:pyruvate aminotransferase (EC 2.6.1.66), encoded by C770_GR4Chr0228 or C770_GR4Chr0974.
- H(+) + 2-oxobutanoate + pyruvate ⇌ (S)-2-hydroxy-2-ethyl-3-oxobutanoate + CO(2) in the intracellular. pyruvate:2-oxobutanoate acetaldehydetransferase (decarboxylating) (EC 2.2.1.6, 4.1.3.18), encoded by C770_GR4Chr0563 or C770_GR4Chr2166 or C770_GR4Chr2167 or C770_GR4Chr2262 or C770_RS23440.
- (S)-2-hydroxy-2-ethyl-3-oxobutanoate ⇌ (R)-3-hydroxy-3-methyl-2-oxopentanoate in the intracellular. (S)-2-Aceto-2-hydroxybutanoate:NADP+ oxidoreductase (isomerizing) (EC 1.1.1.86, 5.4.99.3), encoded by C770_GR4Chr2121.
- H(+) + 2 pyruvate ⇌ CO(2) + 2-acetyllactate in the intracellular. pyruvate:pyruvate acetaldehydetransferase (decarboxylating) (EC 2.2.1.6, 4.1.3.18), encoded by C770_GR4Chr0563 or C770_GR4Chr2166 or C770_GR4Chr2167 or C770_GR4Chr2262 or C770_RS23440.
- 3-hydroxy-3-methyl-2-oxobutanoate ⇌ 2-acetyllactate in the intracellular. 2-Acetolactate methylmutase (EC 1.1.1.86, 5.4.99.3), encoded by C770_GR4Chr2121.
- H(+) + (2S)-2-isopropyl-3-oxosuccinate(2-) ⇌ CO(2) + 4-methyl-2-oxopentanoate in the intracellular. R01652 (EC 1.1.1.85), encoded by C770_GR4Chr3402.
- H(+) + NADH(2-) + NH4(+) + 3-methyl-2-oxobutanoate ⇌ L-valine zwitterion + H2O + NAD(+) in the intracellular. L-Valine:NAD+ oxidoreductase(deaminating) (EC 1.4.1.23, 1.4.1.9), encoded by C770_GR4Chr0228 or C770_GR4Chr0974.
- H2O + L-isoleucine zwitterion + NAD(+) ⇌ H(+) + NADH(2-) + NH4(+) + (S)-3-methyl-2-oxovalerate in the intracellular. L-Isoleucine:NAD+ oxidoreductase(deaminating) (EC 1.4.1.9), encoded by C770_GR4Chr0228 or C770_GR4Chr0974.
- NH4(+) + 2-oxobutanoate ⇌ L-threonine zwitterion in the intracellular. L-threonine ammonia-lyase (2-oxobutanoate-forming) (EC 4.3.1.19), encoded by C770_GR4Chr1665 or eutB.
- H2O + citraconate(2-) ⇌ D-citramalate(2-) in the intracellular. (R)-2-Methylmalate hydro-lyase (EC 4.2.1.35), encoded by C770_GR4Chr3260 or C770_GR4Chr3292.

Subsystem: Valine, leucine and isoleucine biosynthesis